One subsystem of Generated by homology with MetaCyc database (JunGeng/Microbiota-D3), a genome-scale metabolic model of Limosilactobacillus vaginalis DSM 5837 = ATCC 49540: 3 reactions and 3 genes.

- 5-METHYL-THF-GLU-N + L-homocysteine → L-methionine + H4PteGlun in the system. cob(I)alamin-dependent methionine synthase (EC 2.1.1.13), encoded by WP_154645775.1.
- ATP + L-aspartate → ADP + L-aspartyl-4-phosphate in the system. aspartate kinase;aspartokinase (EC 2.7.2.4), encoded by N4627_RS05045 [WP_040531245.1].
- L-aspartate 4-semialdehyde + NADP+ + phosphate ⇌ L-aspartyl-4-phosphate + NADPH + H+ in the system. aspartate semialdehyde dehydrogenase;aspartate-beta-semialdehyde dehydrogenase;aspartate-semialdehyde dehydrogenase (EC 1.2.1.11), encoded by asd [WP_040531239.1].

Genes: WP_154645775.1, N4627_RS05045, asd

Subsystem: L-methionine biosynthesis IV (archaea)